Metabolic pathways - Pseudoliparis swirei (Mariana hadal snailfish) (part 13 of 14)
KEGG pathway pswi01100
Organism: Pseudoliparis swirei (Mariana hadal snailfish) (Eukaryotes > Animals > Fishes > other Teleostei)
Projected from a reference pathway through KEGG orthologs, so not all of it need apply to this organism.

Further reactions
* 4-Trimethylammoniobutanal <=> 4-Trimethylammoniobutanoate. 4-Trimethylammoniobutanal + NAD+ + H2O <=> 4-Trimethylammoniobutanoate + NADH + H+ (R03283, EC 1.2.1.3, 1.2.1.47). Catalysed by aldehyde dehydrogenase (NAD+): aldh16a1, 130191835, 130210383, 130210384; aldehyde dehydrogenase family 9 member A1: aldh9a1a.1, aldh9a1b; aldehyde dehydrogenase family 7 member A1: aldh7a1.
* 4-Trimethylammoniobutanoate <=> Carnitine. 4-Trimethylammoniobutanoate + 2-Oxoglutarate + Oxygen <=> Carnitine + Succinate + CO2 (R02397, EC 1.14.11.1). Catalysed by gamma-butyrobetaine dioxygenase: bbox1 (130193137).
* Pseudouridine <=> Pseudouridine 5'-phosphate. ATP + Pseudouridine <=> ADP + Pseudouridine 5'-phosphate (R03315, EC 2.7.1.83). Catalysed by pseudouridylate synthase / pseudouridine kinase: zgc:136858.
* D-myo-Inositol 1,3-bisphosphate <=> Inositol 1-phosphate. D-myo-Inositol 1,3-bisphosphate + H2O <=> Inositol 1-phosphate + Orthophosphate (R03330, EC 3.1.3.64). Catalysed by myotubularin: mtm1.
* Protein lysine <=> Procollagen 5-hydroxy-L-lysine. Protein lysine + 2-Oxoglutarate + Oxygen <=> Procollagen 5-hydroxy-L-lysine + Succinate + CO2 (R03376, EC 1.14.11.4). Catalysed by procollagen-lysine,2-oxoglutarate 5-dioxygenase 1: plod1a (130199674); procollagen-lysine,2-oxoglutarate 5-dioxygenase 2: plod2 (130206237); lysyl hydroxylase/galactosyltransferase/glucosyltransferase: plod3 (130212044).
* Procollagen 5-hydroxy-L-lysine <=> 5-(D-Galactosyloxy)-L-lysine-procollagen. UDP-alpha-D-galactose + Procollagen 5-hydroxy-L-lysine <=> UDP + 5-(D-Galactosyloxy)-L-lysine-procollagen (R03380, EC 2.4.1.50). Catalysed by collagen beta-1,O-galactosyltransferase: colgalt1a (130188832), 130189477, colgalt2b (130193669), cercam (130205751); lysyl hydroxylase/galactosyltransferase/glucosyltransferase: plod3.
* L-Hydroxylysine <=> 5-Phosphooxy-L-lysine. GTP + L-Hydroxylysine <=> GDP + 5-Phosphooxy-L-lysine (R03378, EC 2.7.1.81). Catalysed by hydroxylysine kinase: hykk.2 (130194010), 130194012.
* 5-Phosphooxy-L-lysine <=> L-2-Aminoadipate 6-semialdehyde. 5-Phosphooxy-L-lysine + H2O <=> L-2-Aminoadipate 6-semialdehyde + Ammonia + Orthophosphate (R10270, EC 4.2.3.134). Catalysed by 5-phosphonooxy-L-lysine phospho-lyase: phykpl (130209656).
* 1-(1-Alkenyl)-sn-glycero-3-phosphoethanolamine <=> sn-Glycero-3-phosphoethanolamine. 1-(1-Alkenyl)-sn-glycero-3-phosphoethanolamine + H2O <=> Aldehyde + sn-Glycero-3-phosphoethanolamine (R03415, EC 3.3.2.2). Catalysed by alkenylglycerophosphocholine hydrolase: tmem86b (130188418), tmem86a (130195377).
* N6,N6,N6-Trimethyl-L-lysine <=> (3S)-3-Hydroxy-N6,N6,N6-trimethyl-L-lysine. N6,N6,N6-Trimethyl-L-lysine + 2-Oxoglutarate + Oxygen <=> (3S)-3-Hydroxy-N6,N6,N6-trimethyl-L-lysine + Succinate + CO2 (R03451, EC 1.14.11.8). Catalysed by trimethyllysine dioxygenase: tmlhe (130212634).
* 1D-myo-Inositol 3,4,5,6-tetrakisphosphate <=> 1D-myo-Inositol 1,3,4,5,6-pentakisphosphate. ATP + 1D-myo-Inositol 3,4,5,6-tetrakisphosphate <=> ADP + 1D-myo-Inositol 1,3,4,5,6-pentakisphosphate (R03479, EC 2.7.1.134). Catalysed by inositol-1,3,4-trisphosphate 5/6-kinase / inositol-tetrakisphosphate 1-kinase: itpk1b, 130210982.
* Phylloquinone <=> Vitamin K1 epoxide. Phylloquinone + Oxidized dithiothreitol + H2O <=> Vitamin K1 epoxide + Dithiothreitol (R03511, EC 1.17.4.4). Catalysed by vitamin-K-epoxide reductase (warfarin-sensitive): vkorc1 (130203808), vkorc1l1 (130212434).
* Vitamin K1 epoxide <=> Phylloquinol. Gla protein + Vitamin K1 epoxide + H2O <=> Gla protein precursor + Phylloquinol + CO2 + Oxygen (R05144, EC 4.1.1.90). Catalysed by vitamin K-dependent gamma-carboxylase: ggcx (130205319).
* 2-Hydroxyglutarate <=> 2-Oxoglutarate. 2-Hydroxyglutarate + FAD <=> 2-Oxoglutarate + FADH2 (R03534, EC 1.1.99.2). Catalysed by 2-hydroxyglutarate dehydrogenase: l2hgdh (130200972).
* Carbamate <=> Carbamoyl phosphate. ATP + Carbamate <=> ADP + Carbamoyl phosphate (R01395, EC 6.3.5.5). Catalysed by carbamoyl-phosphate synthase / aspartate carbamoyltransferase / dihydroorotase: cad.
* L-Selenocysteine <=> L-Alanine + Hydrogen selenide. L-Selenocysteine + Reduced acceptor <=> Hydrogen selenide + L-Alanine + Acceptor (R03599, EC 4.4.1.16). Catalysed by selenocysteine lyase: scly (130193616).
* Hydrogen selenide <=> Selenophosphoric acid. ATP + Hydrogen selenide + H2O <=> AMP + Selenophosphoric acid + Orthophosphate (R03595, EC 2.7.9.3). Catalysed by selenide, water dikinase: sephs1 (130195968), 130199063.
* Selenophosphoric acid <=> L-Selenocysteinyl-tRNA(Sec). O-Phosphoseryl-tRNA(Sec) + Selenophosphoric acid + H2O <=> L-Selenocysteinyl-tRNA(Sec) + 2 Orthophosphate (R08224, EC 2.9.1.2). Catalysed by O-phospho-L-seryl-tRNASec:L-selenocysteinyl-tRNA synthase: sepsecs (130211976).
* Linoleate <=> Phosphatidylcholine. Phosphatidylcholine + H2O <=> 1-Acyl-sn-glycero-3-phosphocholine + Linoleate (R07064, EC 3.1.1.4). Catalysed by secretory phospholipase A2: pla2g10, pla2g12a, 130190471, 130196107, pla2g1b, 130197398, 130204895, pla2g3, 130205666, pla2g12b, proca1; phospholipase B1, membrane-associated: 130201444, si:dkey-177p2.18, 130203022; cytosolic phospholipase A2: 130188979, 130194399, pla2g4f.1, 130207553, 130207554; calcium-independent phospholipase A2: pla2g6; HRAS-like suppressor 3: 130201209, 130201210, 130201713, 130209209.
* Glutaminyl-tRNA <=> L-Glutamine. ATP + L-Glutamine + tRNA(Gln) <=> AMP + Diphosphate + Glutaminyl-tRNA (R03652, EC 6.1.1.18). Catalysed by glutaminyl-tRNA synthetase: qars1 (130199892).
* L-Dopachrome <=> 5,6-Dihydroxyindole-2-carboxylate (R03673, EC 5.3.3.12). Catalysed by dopachrome tautomerase: dct (130205244).
* 5,6-Dihydroxyindole-2-carboxylate <=> 5,6-Indolequinone-2-carboxylic acid. 2 5,6-Dihydroxyindole-2-carboxylate + Oxygen <=> 2 5,6-Indolequinone-2-carboxylic acid + 2 H2O (R08965, EC 1.14.18.-). Catalysed by tyrosinase-related protein 1: tyrp1b (130190107), 130211723.
* 5,6-Dihydroxyindole <=> Indole-5,6-quinone. 2 5,6-Dihydroxyindole + Oxygen <=> 2 Indole-5,6-quinone + 2 H2O (R04884, EC 1.14.18.1). Catalysed by tyrosinase: 130189390, tyr.
* 2-Dehydro-3-deoxy-L-fuconate <=> L-Fuconate. L-Fuconate <=> 2-Dehydro-3-deoxy-L-fuconate + H2O (R03688, EC 4.2.1.68). Catalysed by L-fuconate dehydratase: enosf1 (130206002).
* Aminoacetone <=> Methylglyoxal. Aminoacetone + H2O + Oxygen <=> Methylglyoxal + Ammonia + Hydrogen peroxide (R02529, EC 1.4.3.21, 1.4.3.4). Catalysed by monoamine oxidase: maoa, si:ch211-127i16.2; primary-amine oxidase: aoc2.
* Linoleoyl-CoA <=> gamma-Linolenoyl-CoA. Linoleoyl-CoA + 2 Ferrocytochrome b5 + Oxygen + 2 H+ <=> gamma-Linolenoyl-CoA + 2 Ferricytochrome b5 + 2 H2O (R03814, EC 1.14.19.3). Catalysed by acyl-CoA 6-desaturase (Delta-6 desaturase): fads2 (130195900).
* Phylloquinone <=> Phylloquinol. Phylloquinone + NADH + H+ <=> Phylloquinol + NAD+ (R03816, EC 1.6.5.2). Catalysed by NAD(P)H dehydrogenase (quinone): nqo1, 130201829, 130201904.
* Tryparedoxin <=> Tryparedoxin disulfide. 2'-Deoxyribonucleoside diphosphate + Tryparedoxin disulfide + H2O <=> Ribonucleoside diphosphate + Tryparedoxin (R08363, EC 1.17.4.1). Catalysed by ribonucleoside-diphosphate reductase subunit M1: 130188910, 130210557; ribonucleoside-diphosphate reductase subunit M2: 130211720.
* Protein lysine <=> Protein N6-methyl-L-lysine. Protein lysine + S-Adenosyl-L-methionine <=> Protein N6-methyl-L-lysine + S-Adenosyl-L-homocysteine (R03875, EC 2.1.1.354, 2.1.1.355, 2.1.1.356, 2.1.1.357, 2.1.1.359, 2.1.1.360, 2.1.1.361, 2.1.1.364, 2.1.1.367, 2.1.1.370, 2.1.1.371, 2.1.1.60). Catalysed by [histone H3]-lysine4 N-trimethyltransferase ASH1L: ash1l (130199528), 130212726; [histone H3]-lysine4 N-trimethyltransferase MLL1: kmt2a (130210992); [histone H3]-lysine4 N-trimethyltransferase MLL2: kmt2d (130199076); [histone H3]-lysine4 N-trimethyltransferase MLL3: kmt2cb (130197523); [histone H3]-lysine4 N-trimethyltransferase MLL5: kmt2e (130200813); [histone H3]-lysine9 N-trimethyltransferase SUV39H: suv39h1b (130199704); [histone H3]-lysine9 N-trimethyltransferase EHMT: ehmt2 (130198714), ehmt1b (130204992); [histone H3]-lysine4 N-trimethyltransferase SETD1: setd1a (130188420), setd1ba (130205831); [histone H3]-lysine36 N-trimethyltransferase: setd2 (130212725); [histone H3]-lysine36 N-dimethyltransferase NSD2: nsd2 (130201722); [histone H3]-lysine4 N-dimethyltransferase / [histone H3]-lysine27 N-dimethyltransferase: nsd3 (130196984); [histone H3]-lysine4/36 N-trimethyltransferase SMYD: smyd3 (130192823), smyd2a (130193117), smyd1b (130197306), 130202382; [histone H3]-lysine79 N-trimethyltransferase: dot1l (130194420); [histone H4]-lysine20 N-methyltransferase SETD8: kmt5ab (130196295), kmt5aa (130205142); [histone H3]-lysine27 N-trimethyltransferase EZH2: ezh2 (130205958); [histone H3]-lysine4 N-methyltransferase: setd7 (130209445); [histone H3]-lysine9 N-trimethyltransferase PRDM2: prdm2a (130199394), prdm2b (130208687); [histone H3]-lysine36 N-dimethyltransferase SETMAR: setmar (130208380); [histone H3]-lysine4 N-trimethyltransferase MLL4: 130193257, kmt2bb (130213312); [histone H3]-lysine36 N-dimethyltransferase NSD1: nsd1a (130209760), nsd1b (130211970); [histone H3]-lysine27 N-trimethyltransferase EZH1: ezh1 (130188705); [histone H3]-lysine9 N-trimethyltransferase SETDB2: setdb2 (130204774); calmodulin-lysine N-methyltransferase: camkmt (130207180); [histone H4]-lysine20 N-methyltransferase PRDM6: prdm6 (130196067); [histone H3]-lysine4 N-trimethyltransferase PRDM7/9: 130203677; [histone H3]-lysine9 N-methyltransferase: prdm16 (130199199).
* Protein N6-methyl-L-lysine <=> Protein N6,N6-dimethyl-L-lysine. S-Adenosyl-L-methionine + Protein N6-methyl-L-lysine <=> S-Adenosyl-L-homocysteine + Protein N6,N6-dimethyl-L-lysine (R04866, EC 2.1.1.354, 2.1.1.355, 2.1.1.356, 2.1.1.357, 2.1.1.359, 2.1.1.360, 2.1.1.362, 2.1.1.370, 2.1.1.371, 2.1.1.60). Catalysed by [histone H3]-lysine4 N-trimethyltransferase ASH1L: ash1l, 130212726; [histone H3]-lysine4 N-trimethyltransferase MLL1: kmt2a; [histone H3]-lysine4 N-trimethyltransferase MLL2: kmt2d; [histone H3]-lysine4 N-trimethyltransferase MLL3: kmt2cb; [histone H3]-lysine4 N-trimethyltransferase MLL5: kmt2e; [histone H3]-lysine9 N-trimethyltransferase SUV39H: suv39h1b; [histone H3]-lysine9 N-trimethyltransferase EHMT: ehmt2, ehmt1b; [histone H3]-lysine4 N-trimethyltransferase SETD1: setd1a, setd1ba; [histone H3]-lysine36 N-trimethyltransferase: setd2; [histone H3]-lysine36 N-dimethyltransferase NSD2: nsd2; [histone H3]-lysine4 N-dimethyltransferase / [histone H3]-lysine27 N-dimethyltransferase: nsd3; [histone H3]-lysine4/36 N-trimethyltransferase SMYD: smyd3, smyd2a, smyd1b, 130202382; [histone H3]-lysine79 N-trimethyltransferase: dot1l; [histone H4]-N-methyl-L-lysine20 N-methyltransferase: kmt5c (130188890), kmt5b (130192517); [histone H3]-lysine27 N-trimethyltransferase EZH2: ezh2; [histone H3]-lysine9 N-trimethyltransferase PRDM2: prdm2a, prdm2b; [histone H3]-lysine36 N-dimethyltransferase SETMAR: setmar; [histone H3]-lysine4 N-trimethyltransferase MLL4: 130193257, kmt2bb; [histone H3]-lysine36 N-dimethyltransferase NSD1: nsd1a, nsd1b; [histone H3]-lysine27 N-trimethyltransferase EZH1: ezh1; [histone H3]-lysine9 N-trimethyltransferase SETDB2: setdb2; calmodulin-lysine N-methyltransferase: camkmt; [histone H3]-lysine4 N-trimethyltransferase PRDM7/9: 130203677.
* Protein N6,N6-dimethyl-L-lysine <=> Protein N6,N6,N6-trimethyl-L-lysine. S-Adenosyl-L-methionine + Protein N6,N6-dimethyl-L-lysine <=> S-Adenosyl-L-homocysteine + Protein N6,N6,N6-trimethyl-L-lysine (R04867, EC 2.1.1.354, 2.1.1.355, 2.1.1.356, 2.1.1.359, 2.1.1.360, 2.1.1.366, 2.1.1.60). Catalysed by [histone H3]-lysine4 N-trimethyltransferase ASH1L: ash1l, 130212726; [histone H3]-lysine4 N-trimethyltransferase MLL1: kmt2a; [histone H3]-lysine4 N-trimethyltransferase MLL2: kmt2d; [histone H3]-lysine4 N-trimethyltransferase MLL3: kmt2cb; [histone H3]-lysine4 N-trimethyltransferase MLL5: kmt2e; [histone H3]-lysine9 N-trimethyltransferase SUV39H: suv39h1b; [histone H3]-lysine9 N-trimethyltransferase EHMT: ehmt2, ehmt1b; [histone H3]-N6,N6-dimethyl-lysine9 N-methyltransferase: setdb1b (130213014); [histone H3]-lysine4 N-trimethyltransferase SETD1: setd1a, setd1ba; [histone H3]-lysine36 N-trimethyltransferase: setd2; [histone H3]-lysine36 N-dimethyltransferase NSD2: nsd2; [histone H3]-lysine4 N-dimethyltransferase / [histone H3]-lysine27 N-dimethyltransferase: nsd3; [histone H3]-lysine4/36 N-trimethyltransferase SMYD: smyd3, smyd2a, smyd1b, 130202382; [histone H3]-lysine79 N-trimethyltransferase: dot1l; [histone H3]-lysine27 N-trimethyltransferase EZH2: ezh2; [histone H3]-lysine9 N-trimethyltransferase PRDM2: prdm2a, prdm2b; [histone H3]-lysine4 N-trimethyltransferase MLL4: 130193257, kmt2bb; [histone H3]-lysine36 N-dimethyltransferase NSD1: nsd1a, nsd1b; [histone H3]-lysine27 N-trimethyltransferase EZH1: ezh1; [histone H3]-lysine9 N-trimethyltransferase SETDB2: setdb2; calmodulin-lysine N-methyltransferase: camkmt; [histone H3]-lysine4 N-trimethyltransferase PRDM7/9: 130203677.
* Glutaminyl-tRNA <=> L-Glutamyl-tRNA(Gln). Glutaminyl-tRNA + L-Glutamate + Orthophosphate + ADP <=> L-Glutamyl-tRNA(Gln) + L-Glutamine + ATP + H2O (R03905, EC 6.3.5.7). Catalysed by aspartyl-tRNA(Asn)/glutamyl-tRNA(Gln) amidotransferase subunit A: qrsl1 (130201397); aspartyl-tRNA(Asn)/glutamyl-tRNA(Gln) amidotransferase subunit B: gatb (130190089); aspartyl-tRNA(Asn)/glutamyl-tRNA(Gln) amidotransferase subunit C: gatc (130197024).
* Chondroitin <=> Dermatan (R04104, EC 5.1.3.19). Catalysed by chondroitin-glucuronate 5-epimerase: dse (130202393), 130206555.
* 3-Hydroxyisovaleryl-CoA <=> 3-Methylcrotonyl-CoA. 3-Hydroxyisovaleryl-CoA <=> 3-Methylcrotonyl-CoA + H2O (R04137, EC 4.2.1.17). Catalysed by enoyl-CoA hydratase: echs1; enoyl-CoA hydratase / 3-hydroxyacyl-CoA dehydrogenase / 3,2-trans-enoyl-CoA isomerase: ehhadh; enoyl-CoA hydratase / long-chain 3-hydroxyacyl-CoA dehydrogenase: hadhab.
* 2-Acyl-1-alkyl-sn-glycero-3-phosphate <=> 1-Alkyl-2-acylglycerol. 2-Acyl-1-alkyl-sn-glycero-3-phosphate + H2O <=> 1-Alkyl-2-acylglycerol + Orthophosphate (R04162, EC 3.1.3.4). Catalysed by phospholipid phosphatase: ppap2d, 130189482, plpp3, 130196591, 130198038, plpp2a, plpp1a.
* Globoside <=> alpha-D-Galactosyl-(1->4)-beta-D-galactosyl-(1->4)-beta-D-glucosyl-(1<->1)-ceramide. alpha-D-Galactosyl-(1->4)-beta-D-galactosyl-(1->4)-beta-D-glucosyl-(1<->1)-ceramide + N-Acetyl-D-galactosamine <=> Globoside + H2O (R04184, EC 3.2.1.52). Catalysed by hexosaminidase: hexa, hexb.
* alpha-D-Galactosyl-(1->4)-beta-D-galactosyl-(1->4)-beta-D-glucosyl-(1<->1)-ceramide <=> Lactosylceramide. alpha-D-Galactosyl-(1->4)-beta-D-galactosyl-(1->4)-beta-D-glucosyl-(1<->1)-ceramide + H2O <=> D-Galactose + Lactosylceramide (R03618, EC 3.2.1.22). Catalysed by alpha-galactosidase: gla.
* (2S,3S)-3-Hydroxy-2-methylbutanoyl-CoA <=> 2-Methylacetoacetyl-CoA. (2S,3S)-3-Hydroxy-2-methylbutanoyl-CoA + NAD+ <=> 2-Methylacetoacetyl-CoA + NADH + H+ (R04203, EC 1.1.1.178, 1.1.1.35). Catalysed by 3-hydroxyacyl-CoA dehydrogenase: hadh; enoyl-CoA hydratase / 3-hydroxyacyl-CoA dehydrogenase / 3,2-trans-enoyl-CoA isomerase: ehhadh; 3-hydroxyacyl-CoA dehydrogenase / 3-hydroxy-2-methylbutyryl-CoA dehydrogenase: hsd17b10 (130199841).
* (2S,3S)-3-Hydroxy-2-methylbutanoyl-CoA <=> 2-Methylbut-2-enoyl-CoA. (2S,3S)-3-Hydroxy-2-methylbutanoyl-CoA <=> 2-Methylbut-2-enoyl-CoA + H2O (R04204, EC 4.2.1.17). Catalysed by enoyl-CoA hydratase: echs1; enoyl-CoA hydratase / 3-hydroxyacyl-CoA dehydrogenase / 3,2-trans-enoyl-CoA isomerase: ehhadh; enoyl-CoA hydratase / long-chain 3-hydroxyacyl-CoA dehydrogenase: hadhab.
* 2-Methylbut-2-enoyl-CoA <=> (S)-2-Methylbutanoyl-CoA. (S)-2-Methylbutanoyl-CoA + Acceptor <=> 2-Methylbut-2-enoyl-CoA + Reduced acceptor (R03172, EC 1.3.8.1, 1.3.8.5, 1.3.8.7). Catalysed by butyryl-CoA dehydrogenase: acads; acyl-CoA dehydrogenase: acadm; short-chain 2-methylacyl-CoA dehydrogenase: 130203621, acadsb.
* 2-Aminoethylphosphonate <=> CMP-2-aminoethylphosphonate. CTP + 2-Aminoethylphosphonate <=> Diphosphate + CMP-2-aminoethylphosphonate (R04247, EC 2.7.7.14). Catalysed by ethanolamine-phosphate cytidylyltransferase: 130189236, pcyt2.
* CMP-2-aminoethylphosphonate <=> Diacylglyceryl-2-aminoethylphosphonate. CMP-2-aminoethylphosphonate + 1,2-Diacyl-sn-glycerol <=> CMP + Diacylglyceryl-2-aminoethylphosphonate (R04920, EC 2.7.8.1). Catalysed by choline/ethanolamine phosphotransferase: cept1b.
* trans-3-Hydroxy-L-proline <=> 1-Pyrroline-2-carboxylate. trans-3-Hydroxy-L-proline <=> 1-Pyrroline-2-carboxylate + H2O (R04374, EC 4.2.1.77). Catalysed by trans-L-3-hydroxyproline dehydratase: 130202472.
* 1-(1-Alkenyl)-sn-glycero-3-phosphoethanolamine <=> O-1-Alk-1-enyl-2-acyl-sn-glycero-3-phosphoethanolamine. Acyl-CoA + 1-(1-Alkenyl)-sn-glycero-3-phosphoethanolamine <=> CoA + O-1-Alk-1-enyl-2-acyl-sn-glycero-3-phosphoethanolamine (R04413, EC 2.3.1.121). Catalysed by lysophospholipid acyltransferase: lpcat4.
* O-1-Alk-1-enyl-2-acyl-sn-glycero-3-phosphoethanolamine <=> 1-Alkyl-2-acylglycerophosphoethanolamine. 1-Alkyl-2-acylglycerophosphoethanolamine + 2 Ferrocytochrome b5 + Oxygen + 2 H+ <=> O-1-Alk-1-enyl-2-acyl-sn-glycero-3-phosphoethanolamine + 2 Ferricytochrome b5 + 2 H2O (R04571, EC 1.14.19.77). Catalysed by plasmanylethanolamine desaturase: peds1b (130199117).
* O-1-Alk-1-enyl-2-acyl-sn-glycero-3-phosphoethanolamine <=> 1-Alkenyl-2-acylglycerol. O-1-Alk-1-enyl-2-acyl-sn-glycero-3-phosphoethanolamine + CMP <=> 1-Alkenyl-2-acylglycerol + CDP-ethanolamine (R07384, EC 2.7.8.1). Catalysed by choline/ethanolamine phosphotransferase: cept1b.
* O-1-Alk-1-enyl-2-acyl-sn-glycero-3-phosphoethanolamine <=> 2-Acyl-1-(1-alkenyl)-sn-glycero-3-phosphate. O-1-Alk-1-enyl-2-acyl-sn-glycero-3-phosphoethanolamine + H2O <=> 2-Acyl-1-(1-alkenyl)-sn-glycero-3-phosphate + Ethanolamine (R07385, EC 3.1.4.4). Catalysed by phospholipase D1/2: pld2, pld1a, pld1b; phospholipase D3/4: 130201568, pld7, pld3.
* Phosphatidylinositol-3,4,5-trisphosphate <=> 1-Phosphatidyl-D-myo-inositol 4,5-bisphosphate. Phosphatidylinositol-3,4,5-trisphosphate + H2O <=> 1-Phosphatidyl-D-myo-inositol 4,5-bisphosphate + Orthophosphate (R04513, EC 3.1.3.67). Catalysed by phosphatidylinositol-3,4,5-trisphosphate 3-phosphatase and dual-specificity protein phosphatase PTEN: ptena.
* Phosphatidylinositol-3,4,5-trisphosphate <=> 1-Phosphatidyl-D-myo-inositol 4,5-bisphosphate. ATP + 1-Phosphatidyl-D-myo-inositol 4,5-bisphosphate <=> ADP + Phosphatidylinositol-3,4,5-trisphosphate (R04545, EC 2.7.1.153). Catalysed by phosphatidylinositol-4,5-bisphosphate 3-kinase catalytic subunit alpha/beta/delta: 130193754, 130198080, pik3cd (130199948), pik3cb (130210442), 130212043; phosphatidylinositol-4,5-bisphosphate 3-kinase catalytic subunit gamma: si:rp71-17i16.5 (130199737), pik3cg (130200760).
* D-Galactosyl-N-acetyl-D-galactosaminyl-(N-acetylneuraminyl)-D-galactosyl-D-glucosylceramide <=> N-Acetyl-D-galactosaminyl-(N-acetylneuraminyl)-D-galactosyl-D-glucosylceramide. D-Galactosyl-N-acetyl-D-galactosaminyl-(N-acetylneuraminyl)-D-galactosyl-D-glucosylceramide + H2O <=> N-Acetyl-D-galactosaminyl-(N-acetylneuraminyl)-D-galactosyl-D-glucosylceramide + D-Galactose (R04633, EC 3.2.1.23). Catalysed by beta-galactosidase: glb1.
* N-Acetyl-D-galactosaminyl-(N-acetylneuraminyl)-D-galactosyl-D-glucosylceramide <=> GM3. N-Acetyl-D-galactosaminyl-(N-acetylneuraminyl)-D-galactosyl-D-glucosylceramide + H2O <=> GM3 + N-Acetyl-D-galactosamine (R04586, EC 3.2.1.52). Catalysed by hexosaminidase: hexa, hexb.
* GM3 <=> Lactosylceramide. Lactosylceramide + N-Acetylneuraminate <=> GM3 + H2O (R03491, EC 3.2.1.18). Catalysed by sialidase-1: neu1; sialidase-2/3/4: 130191728, neu4.
* 17alpha,21-Dihydroxy-5beta-pregnane-3,11,20-trione <=> Cortisone. 17alpha,21-Dihydroxy-5beta-pregnane-3,11,20-trione + NADP+ <=> Cortisone + NADPH + H+ (R02893, EC 1.3.1.3). Catalysed by 3-oxo-5-beta-steroid 4-dehydrogenase: 130195587, 130200820.
* Dihydrocortisol <=> Cortisol. Dihydrocortisol + NADP+ <=> Cortisol + NADPH + H+ (R02841, EC 1.3.1.3). Catalysed by 3-oxo-5-beta-steroid 4-dehydrogenase: 130195587, 130200820.
* 21-Deoxycortisol <=> 11beta-Hydroxyprogesterone. 21-Deoxycortisol + [Oxidized NADPH---hemoprotein reductase] + H2O <=> 11beta-Hydroxyprogesterone + [Reduced NADPH---hemoprotein reductase] + Oxygen (R04852, EC 1.14.14.19). Catalysed by steroid 17alpha-monooxygenase / 17alpha-hydroxyprogesterone deacetylase: cyp17a1, 130212104.
* 5-Hydroxyindoleacetaldehyde <=> 5-Hydroxyindoleacetate. 5-Hydroxyindoleacetaldehyde + NAD+ + H2O <=> 5-Hydroxyindoleacetate + H+ + NADH (R04903, EC 1.2.1.3). Catalysed by aldehyde dehydrogenase (NAD+): aldh16a1, 130191835, 130210383, 130210384; aldehyde dehydrogenase family 9 member A1: aldh9a1a.1, aldh9a1b; aldehyde dehydrogenase family 7 member A1: aldh7a1.
* 5-Hydroxyindoleacetaldehyde <=> 5-Hydroxyindoleacetate. 5-Hydroxyindoleacetaldehyde + Oxygen + H2O <=> 5-Hydroxyindoleacetate + Hydrogen peroxide (R04904, EC 1.2.3.1). Catalysed by aldehyde oxidase: 130204694, 130204701.
* 5-Hydroxykynurenamine <=> 4,6-Dihydroxyquinoline. 5-Hydroxykynurenamine + H2O + Oxygen <=> 4,6-Dihydroxyquinoline + Ammonia + Hydrogen peroxide + H2O (R04908, EC 1.4.3.4). Catalysed by monoamine oxidase: maoa, si:ch211-127i16.2.
* 5-Hydroxykynurenamine <=> 5-Hydroxykynurenine. 5-Hydroxykynurenamine + CO2 <=> 5-Hydroxykynurenine (R04909, EC 4.1.1.28). Catalysed by aromatic-L-amino-acid/L-tryptophan decarboxylase: ddc.
* Se-Methyl-L-selenocysteine <=> Methaneselenol. Se-Methyl-L-selenocysteine + H2O <=> Pyruvate + Ammonia + Methaneselenol (R09366, EC 4.4.1.1, 4.4.1.13). Catalysed by kynurenine---oxoglutarate transaminase / cysteine-S-conjugate beta-lyase / glutamine---phenylpyruvate transaminase: 130193644, 130205038, 130205040, kyat1; cystathionine gamma-lyase: cth.
* L-Selenocystathionine <=> Selenohomocysteine. L-Selenocystathionine + H2O <=> Selenohomocysteine + Ammonia + Pyruvate (R04941, EC 4.4.1.13). Catalysed by kynurenine---oxoglutarate transaminase / cysteine-S-conjugate beta-lyase / glutamine---phenylpyruvate transaminase: 130193644, 130205038, 130205040, kyat1.
* Selenohomocysteine <=> L-Selenomethionine. Selenohomocysteine + 5-Methyltetrahydropteroyltri-L-glutamate <=> L-Selenomethionine + Tetrahydropteroyltri-L-glutamate (R09365, EC 2.1.1.13). Catalysed by 5-methyltetrahydrofolate--homocysteine methyltransferase: mtr.
* L-Selenomethionine <=> Methaneselenol. L-Selenomethionine + H2O <=> Methaneselenol + Ammonia + 2-Oxobutanoate (R04770, EC 4.4.1.1). Catalysed by cystathionine gamma-lyase: cth.
* L-Selenomethionine <=> Selenomethionyl-tRNA(Met). ATP + L-Selenomethionine + tRNA(Met) <=> AMP + Diphosphate + Selenomethionyl-tRNA(Met) (R04773, EC 6.1.1.10). Catalysed by methionyl-tRNA synthetase: 130191514, mars1 (130208281), mars2 (130209378).
* D-Urobilinogen <=> Bilirubin beta-diglucuronide. Bilirubin beta-diglucuronide + 2 H2O + 3 Reduced acceptor <=> D-Urobilinogen + 2 D-Glucuronate + 3 Acceptor (R04979, EC 3.2.1.31). Catalysed by beta-glucuronidase: gusb.
* GA1 <=> GA2. GA1 + H2O <=> GA2 + D-Galactose (R05112, EC 3.2.1.23). Catalysed by beta-galactosidase: glb1.
* GA2 <=> Lactosylceramide. GA2 + H2O <=> Lactosylceramide + N-Acetyl-D-galactosamine (R03492, EC 3.2.1.52). Catalysed by hexosaminidase: hexa, hexb.
* trans-3-Chloroacrylic acid <=> trans-3-Chloroallyl aldehyde. trans-3-Chloroallyl aldehyde + H2O <=> trans-3-Chloroacrylic acid + 2 H+ (R05237, EC 1.2.1.3). Catalysed by aldehyde dehydrogenase (NAD+): aldh16a1, 130191835, 130210383, 130210384.
* trans-3-Chloroallyl aldehyde <=> trans-3-Chloro-2-propene-1-ol. trans-3-Chloro-2-propene-1-ol + NAD+ <=> trans-3-Chloroallyl aldehyde + NADH + H+ (R05233, EC 1.1.1.1). Catalysed by S-(hydroxymethyl)glutathione dehydrogenase / alcohol dehydrogenase: 130201882, 130201883, 130201884, 130201885, 130209851.
* cis-3-Chloroacrylic acid <=> cis-3-Chloroallyl aldehyde. cis-3-Chloroallyl aldehyde + H2O <=> cis-3-Chloroacrylic acid + 2 H+ (R05238, EC 1.2.1.3). Catalysed by aldehyde dehydrogenase (NAD+): aldh16a1, 130191835, 130210383, 130210384.
* cis-3-Chloroallyl aldehyde <=> cis-3-Chloro-2-propene-1-ol. cis-3-Chloro-2-propene-1-ol + NAD+ <=> cis-3-Chloroallyl aldehyde + NADH + H+ (R05234, EC 1.1.1.1). Catalysed by S-(hydroxymethyl)glutathione dehydrogenase / alcohol dehydrogenase: 130201882, 130201883, 130201884, 130201885, 130209851.
* Chloroacetic acid <=> Chloroacetaldehyde. Chloroacetaldehyde + NAD+ + H2O <=> Chloroacetic acid + NADH + H+ (R05286, EC 1.2.1.3). Catalysed by aldehyde dehydrogenase (NAD+): aldh16a1, 130191835, 130210383, 130210384.
* cis-2-Chloro-4-carboxymethylenebut-2-en-1,4-olide <=> 2-Chloromaleylacetate. cis-2-Chloro-4-carboxymethylenebut-2-en-1,4-olide + H2O <=> 2-Chloromaleylacetate (R05511, EC 3.1.1.45). Catalysed by carboxymethylenebutenolidase: cmbl.
* Reduced riboflavin <=> Riboflavin. Reduced riboflavin + NADP+ <=> Riboflavin + NADPH + H+ (R05707, EC 1.5.1.30). Catalysed by biliverdin reductase / flavin reductase: blvrb.
* 1-Phosphatidyl-1D-myo-inositol 3,5-bisphosphate <=> 1-Phosphatidyl-1D-myo-inositol 3-phosphate. ATP + 1-Phosphatidyl-1D-myo-inositol 3-phosphate <=> ADP + 1-Phosphatidyl-1D-myo-inositol 3,5-bisphosphate (R05802, EC 2.7.1.150). Catalysed by 1-phosphatidylinositol-3-phosphate 5-kinase: pikfyve (130202918).
* GT1aalpha <=> GD1a. CMP-N-acetylneuraminate + GD1a <=> CMP + GT1aalpha (R05945). Catalysed by N-acetylgalactosaminide alpha-2,6-sialyltransferase (sialyltransferase 7F): st6galnac6 (130205042).
* GQ1balpha <=> GT1b. CMP-N-acetylneuraminate + GT1b <=> CMP + GQ1balpha (R05951). Catalysed by N-acetylgalactosaminide alpha-2,6-sialyltransferase (sialyltransferase 7F): st6galnac6.
* GD1a <=> GM1b. CMP-N-acetylneuraminate + GM1b <=> CMP + GD1a (R05959, EC 2.4.3.7). Catalysed by N-acetylgalactosaminide alpha-2,6-sialyltransferase (sialyltransferase 7C): st6galnac3; N-acetylgalactosaminide alpha-2,6-sialyltransferase (sialyltransferase 7D): st6galnac4; N-acetylgalactosaminide alpha-2,6-sialyltransferase (sialyltransferase 7E): st6galnac5b (130193685), st6galnac5a (130198069); N-acetylgalactosaminide alpha-2,6-sialyltransferase (sialyltransferase 7F): st6galnac6.
* Forssman antigen <=> Globoside. UDP-N-acetyl-D-galactosamine + Globoside <=> UDP + Forssman antigen (R05965, EC 2.4.1.88). Catalysed by globoside alpha-N-acetylgalactosaminyltransferase: 130188153, 130208502.
* Forssman antigen <=> Globoside. H2O + Forssman antigen <=> N-Acetyl-D-galactosamine + Globoside (R05966, EC 3.2.1.49). Catalysed by alpha-N-acetylgalactosaminidase: 130202419, 130206474.
* Sialyl-3-paragloboside <=> IV3NeuAc,III3Fuc-nLc4Cer. GDP-L-fucose + Sialyl-3-paragloboside <=> GDP + IV3NeuAc,III3Fuc-nLc4Cer (R06075, EC 2.4.1.-). Catalysed by galactoside alpha-1,3-fucosyltransferase 4: 130210853; galactoside alpha-1,3-fucosyltransferase 7: fut7 (130205737).
* L-Allothreonine <=> Glycine. L-Allothreonine <=> Glycine + Acetaldehyde (R06171, EC 4.1.2.48). Catalysed by threonine aldolase: tha1, 130204112.
* 20-HETE <=> Arachidonate. Arachidonate + [Reduced NADPH---hemoprotein reductase] + Oxygen <=> 20-HETE + [Oxidized NADPH---hemoprotein reductase] + H2O (R07041, EC 1.14.14.80). Catalysed by long-chain fatty acid omega-monooxygenase: cyp2u1 (130190412).
* 11H-14,15-EETA <=> 15(S)-HPETE. 15(S)-HPETE <=> 11H-14,15-EETA (R07043, EC 1.14.14.1). Catalysed by cytochrome P450 family 2 subfamily J: 130194467.
* 15(S)-HPETE <=> Arachidonate. Arachidonate + Oxygen <=> 15(S)-HPETE (R01593, EC 1.13.11.33). Catalysed by arachidonate 15-lipoxygenase (second type) / 8-lipoxygenase (S-type): 130189663, 130190525.
* 15(S)-HPETE <=> (15S)-15-Hydroxy-5,8,11-cis-13-trans-eicosatetraenoate. 2 Glutathione + 15(S)-HPETE <=> Glutathione disulfide + (15S)-15-Hydroxy-5,8,11-cis-13-trans-eicosatetraenoate + H2O (R07035, EC 1.11.1.12). Catalysed by phospholipid-hydroperoxide glutathione peroxidase: gpx4a, 130198386.
